A KEGG organism pathway
Organism: Bacillus amyloliquefaciens CC178 (Prokaryotes > Bacteria > Bacilli > Bacillus)
The steps and any description are KEGG's general ones. This genome's genes are matched to them by orthology.
Only part of this genome's gene assignments is listed here.

Reactions
* D-Ornithine <=> 5-Amino-2-oxopentanoic acid. D-Ornithine + 2-Oxo acid <=> 5-Amino-2-oxopentanoic acid + D-Amino acid (R02459, EC 2.6.1.21). Catalysed by D-alanine transaminase: U471_09750.
* D-Arginine <=> 5-Guanidino-2-oxopentanoate. D-Arginine + 2-Oxo acid <=> 5-Guanidino-2-oxopentanoate + D-Amino acid (R02924, EC 2.6.1.21). Catalysed by D-alanine transaminase: U471_09750.
* L-Arginine <=> D-Arginine (R00567, EC 5.1.1.10). Catalysed by amino-acid racemase: U471_05150.
* L-Alanine <=> D-Alanine (R00401, EC 5.1.1.1). Catalysed by alanine racemase: U471_23310.
* D-Alanine <=> Pyruvate. D-Alanine + 2-Oxoglutarate <=> Pyruvate + D-Glutamate (R01148, EC 2.6.1.21). Catalysed by D-alanine transaminase: U471_09750.
* D-Alanine => D-Alanyl-D-alanine. ATP + 2 D-Alanine <=> ADP + Orthophosphate + D-Alanyl-D-alanine (R01150, EC 6.3.2.4). Catalysed by D-alanine-D-alanine ligase: U471_04640.
* D-Alanine <=> Pyruvate. D-Amino acid + Pyruvate <=> 2-Oxo acid + D-Alanine (R01344, EC 2.6.1.21). Catalysed by D-alanine transaminase: U471_09750.
* D-Alanine => O-D-Alanyl-poly(ribitol phosphate). ATP + D-Alanine + Poly(ribitol phosphate) <=> AMP + Diphosphate + O-D-Alanyl-poly(ribitol phosphate) (R02718, EC 6.1.1.13). Catalysed by D-alanine--poly(phosphoribitol) ligase subunit 1: U471_37180; D-alanine--poly(phosphoribitol) ligase subunit 2: U471_37200.
* L-Glutamine <=> D-Glutamine (R00579, EC 5.1.1.10). Catalysed by amino-acid racemase: U471_05150.
* D-Glutamine => D-Glutamate. D-Glutamine + H2O <=> D-Glutamate + Ammonia (R01579, EC 3.5.1.2). Catalysed by phosphoribosylformylglycinamidine synthase subunit PurQ / glutaminase: U471_06610.
* D-Glutamate => UDP-N-acetylmuramoyl-L-alanyl-D-glutamate. ATP + UDP-N-acetylmuramoyl-L-alanine + D-Glutamate <=> ADP + Orthophosphate + UDP-N-acetylmuramoyl-L-alanyl-D-glutamate (R02783, EC 6.3.2.9). Catalysed by UDP-N-acetylmuramoylalanine--D-glutamate ligase: U471_15420.
* N-Acetyl-D-glutamate <=> N-Acetyl-L-glutamate (R13097, EC 5.1.1.25). Catalysed by L-Ala-D/L-Glu epimerase / N-acetyl-D-glutamate racemase: U471_12970.
* L-Glutamate <=> D-Glutamate (R00260, EC 5.1.1.3). Catalysed by glutamate racemase: U471_26430.
* L-Serine <=> D-Serine (R00589, EC 5.1.1.10). Catalysed by amino-acid racemase: U471_05150.
* D-Serine <=> Pyruvate. D-Serine <=> Pyruvate + Ammonia (R00221, EC 4.3.1.18). Catalysed by D-serine dehydratase: U471_22630.
* L-Ornithine <=> D-Ornithine (R00672, EC 5.1.1.10). Catalysed by amino-acid racemase: U471_05150.
* D-Phenylalanine <=> Phenylpyruvate. D-Phenylalanine + 2-Oxoglutarate <=> Phenylpyruvate + D-Glutamate (R01582, EC 2.6.1.21). Catalysed by D-alanine transaminase: U471_09750.
* L-Cysteine <=> D-Cysteine (R00903, EC 5.1.1.10). Catalysed by amino-acid racemase: U471_05150.
* LL-2,6-Diaminoheptanedioate <=> meso-2,6-Diaminoheptanedioate (R02735, EC 5.1.1.7). Catalysed by diaminopimelate epimerase: U471_30360.
* meso-2,6-Diaminoheptanedioate => L-Lysine. meso-2,6-Diaminoheptanedioate <=> L-Lysine + CO2 (R00451, EC 4.1.1.20). Catalysed by diaminopimelate decarboxylase: U471_22200.
* L-Lysine <=> D-Lysine (R00460, EC 5.1.1.10). Catalysed by amino-acid racemase: U471_05150.
* D-Lysine => 6-Amino-2-oxohexanoate. D-Lysine + 2-Oxo acid <=> 6-Amino-2-oxohexanoate + D-Amino acid (R02851, EC 2.6.1.21). Catalysed by D-alanine transaminase: U471_09750.

Name of this pathway: D-Amino acid metabolism - Bacillus amyloliquefaciens CC178
KEGG pathway bamc00470
Class: Metabolism > Metabolism of other amino acids
